Pathway: Galactose metabolism - Sphingobium sp. RSMS
KEGG pathway sprs00052
Organism: Sphingobium sp. RSMS (Prokaryotes > Bacteria > Alphaproteobacteria > Sphingobium)
Derived from the reference map by orthology, which does not show that the pathway is active here.
Only part of this genome's gene assignments is listed here.
Class: Metabolism > Carbohydrate metabolism

Galactose degradation, Leloir pathway, galactose => alpha-D-glucose-1P (module M00632, partly present)
1) D-Galactose <=> alpha-D-Galactose (R10619, EC 5.1.3.3). Catalysed by aldose 1-epimerase: EGM87_08415, EGM87_09805, EGM87_18625.
2) alpha-D-Galactose => alpha-D-Galactose 1-phosphate. Reaction R01092.
3) alpha-D-Galactose 1-phosphate + UDP-glucose <=> UDP-alpha-D-galactose + D-Glucose 1-phosphate. Reaction R00955.
4) UDP-alpha-D-galactose <=> UDP-glucose. UDP-glucose <=> UDP-alpha-D-galactose (R00291, EC 5.1.3.2). Catalysed by UDP-glucose 4-epimerase: galE (EGM87_07585).

Further reactions
2-Dehydro-3-deoxy-6-phospho-D-galactonate => D-Glyceraldehyde 3-phosphate. 2-Dehydro-3-deoxy-6-phospho-D-galactonate <=> Pyruvate + D-Glyceraldehyde 3-phosphate (R01064, EC 4.1.2.21). Catalysed by 2-dehydro-3-deoxyphosphogalactonate aldolase: EGM87_18645.
alpha-D-Glucose <=> alpha-D-Glucose 6-phosphate. ATP + alpha-D-Glucose <=> ADP + alpha-D-Glucose 6-phosphate (R01786, EC 2.7.1.2). Catalysed by glucokinase: glk (EGM87_07625).
Sucrose => D-Glucose + D-Fructose. Sucrose + H2O <=> D-Fructose + D-Glucose (R00801, EC 3.2.1.20). Catalysed by alpha-glucosidase: EGM87_09095, EGM87_09100.
D-Glucose 1-phosphate <=> UDP-glucose. UTP + D-Glucose 1-phosphate <=> Diphosphate + UDP-glucose (R00289, EC 2.7.7.9). Catalysed by UTP--glucose-1-phosphate uridylyltransferase: EGM87_15810.
D-Glucose 1-phosphate <=> alpha-D-Glucose 6-phosphate (R00959, EC 5.4.2.2). Catalysed by phosphoglucomutase: EGM87_06490.

Modules complete in this genome
UDP-Galf biosynthesis, UDP-Glc => UDP-Galf (M01004)
